One subsystem of SRR9219813.asm1 (Gibbons-Lab/2021_microbiome_course_data), a genome-scale metabolic model of an organism or community that the file does not name: 7 reactions and 6 genes.
The model file names no subsystems; reactions are grouped by the subsystem or pathway that their identifiers have in BiGG, VMH, KEGG or MetaCyc, so a group may be only a fragment of its pathway.

reaction | equation | compartment | EC | gene rule | PMID
ABG4t2 | 4-aminobenzoate-glutamate [extracellular space] + H+ [extracellular space] → 4-aminobenzoate-glutamate [cytosol] + H+ [cytosol] | several | - | k141_13_91 | -
CELBt2 | Cellobiose [extracellular space] + H+ [extracellular space] → Cellobiose [cytosol] + H+ [cytosol] | several | - | k141_41_49 | -
GALt2_3 | Beta D-Galactose [extracellular space] + H+ [extracellular space] → Beta D-Galactose [cytosol] + H+ [cytosol] | several | - | k141_41_49 | -
GLCAt2 | Alpha D-glucose [extracellular space] + H+ [extracellular space] → Alpha D-glucose [cytosol] + H+ [cytosol] | several | - | k141_41_49 | -
D sorbitol transport in via proton symport | H+ [extracellular space] + D-Sorbitol [extracellular space] → H+ [cytosol] + D-Sorbitol [cytosol] | several | - | k141_41_49 or k141_62_26 | -
XANt3 | Uracil [extracellular space] + Xanthine [extracellular space] → Uracil [cytosol] + Xanthine [cytosol] | several | - | k141_2_9 | -
Major Facilitator(MFS) TCDB:2.A.18.6.3 | L-Aspartate [extracellular space] + Sodium [extracellular space] → L-Aspartate [cytosol] + Sodium [cytosol] | several | - | k141_1_196 or k141_9_30 | -

Subsystem: Secondary transporters